Model Exported from COBRA Toolbox (emilpaulitz/PCM): MetaCyc:homocysteine and cysteine interconversion
Organism: an organism or community that the file does not name
4 reactions.

- Homocysteine + Serine + 0.447731 prot_standard -> H2O, water + Cystathionine in the chloroplast. L-serine hydro-lyase (adding homocysteine; L-cystathionine-forming) (EC 4.2.1.22), no gene assigned. Evidence and GPR from Uniprot or BRENDA
- H2O, water + Cystathionine + 0.447731 prot_standard -> Homocysteine + Serine in the chloroplast. L-serine hydro-lyase (adding homocysteine; L-cystathionine-forming) (reversible) (EC 4.2.1.22), no gene assigned. Evidence and GPR from Uniprot or BRENDA
- Succinate + Cystathionine + 0.447731 prot_standard -> Cysteine + O-Succinyl-L-homoserine in the chloroplast. O-succinyl-L-homoserine succinate-lyase (adding cysteine) (reversible) (EC 2.5.1.48), no gene assigned. Imported from aragem model, gpr from Uniprot
- Cysteine + O-Succinyl-L-homoserine + 0.447731 prot_standard -> Succinate + Cystathionine in the chloroplast. O-succinyl-L-homoserine succinate-lyase (adding cysteine) (EC 2.5.1.48), no gene assigned. Imported from aragem model, gpr from Uniprot